Histidine Metabolism in an organism or community that the file does not name
Subsystem of salu_target_model_sco (kaist-sbml/gem), a genome-scale metabolic model of an organism or community that the file does not name. It holds 13 reactions and 18 genes.

1. phosphoribosylpyrophosphate synthetase, EC 2.7.6.1
   alpha-D-Ribose 5-phosphate + ATP ⇌ H+ + 5-Phospho-alpha-D-ribose 1-diphosphate + AMP  (cytoplasm)
   Genes: DC74_3568

2. ATP phosphoribosyltransferase, EC 2.4.2.17
   5-Phospho-alpha-D-ribose 1-diphosphate + ATP → Diphosphate + 1-(5-Phosphoribosyl)-ATP  (cytoplasm)
   Genes: DC74_1890

3. phosphoribosyl-ATP pyrophosphatase, EC 3.6.1.31
   H2O + 1-(5-Phosphoribosyl)-ATP → Diphosphate + 1-(5-Phosphoribosyl)-AMP + H+  (cytoplasm)
   Genes: DC74_1891

4. phosphoribosyl-AMP cyclohydrolase, EC 3.5.4.19
   H2O + 1-(5-Phosphoribosyl)-AMP → 1-(5-Phosphoribosyl)-5-[(5-phosphoribosylamino)methylideneamino]imidazole-4-carboxamide  (cytoplasm)
   Genes: DC74_2520

5. 1-(5-phosphoribosyl)-5-[(5-phosphoribosylamino)methylideneamino)imidazole-4-carboxamide isomerase (irreversible)
   1-(5-Phosphoribosyl)-5-[(5-phosphoribosylamino)methylideneamino]imidazole-4-carboxamide → 5-[(5-phospho-1-deoxyribulos-1-ylamino)methylideneamino]-1-(5-phosphoribosyl)imidazole-4-carboxamide  (cytoplasm)
   Genes: DC74_2529

6. Imidazole-glycerol-3-phosphate synthase, EC 2.4.2.-, 4.1.3.-, 4.3.2.
   5-[(5-phospho-1-deoxyribulos-1-ylamino)methylideneamino]-1-(5-phosphoribosyl)imidazole-4-carboxamide + L-Glutamine → H+ + D-erythro-1-(Imidazol-4-yl)glycerol 3-phosphate + 5-Amino-1-(5-Phospho-D-ribosyl)imidazole-4-carboxamide + L-Glutamate  (cytoplasm)
   Genes: DC74_2527 and DC74_2530

7. imidazoleglycerol-phosphate dehydratase, EC 4.2.1.19
   D-erythro-1-(Imidazol-4-yl)glycerol 3-phosphate → 3-(Imidazol-4-yl)-2-oxopropyl phosphate + H2O  (cytoplasm)
   Genes: DC74_2532

8. histidinol-phosphate transaminase, EC 2.6.1.9
   3-(Imidazol-4-yl)-2-oxopropyl phosphate + L-Glutamate → L-Histidinol phosphate + 2-Oxoglutarate  (cytoplasm)
   Genes: SCO1859 or DC74_4272 or DC74_2533

9. histidinol-phosphatase, EC 3.1.3.15
   L-Histidinol phosphate + H2O → L-Histidinol + Phosphate  (cytoplasm)
   Genes: DC74_5361

10. histidinol dehydrogenase, EC 1.1.1.23
   H2O + 2 Nicotinamide adenine dinucleotide + L-Histidinol → 3 H+ + L-Histidine + 2 Nicotinamide adenine dinucleotide - reduced  (cytoplasm)
   Genes: DC74_2534

11. histidase
   L-Histidine → Ammonium + Urocanate  (cytoplasm)
   Genes: DC74_7947 or DC74_1208 or DC74_5119

12. urocanase, EC 4.2.1.49
   H2O + Urocanate → 4-Imidazolone-5-propanoate  (cytoplasm)
   Genes: DC74_3513

13. imidazolonepropionase, EC 3.5.2, 3.5.2.7
   H2O + 4-Imidazolone-5-propanoate → N-Formimidoyl-L-glutamate + H+  (cytoplasm)
   Genes: DC74_3510